Cardiolipin Biosynthesis CL(18:2(9Z,11Z)/16:1(9Z)/16:1(9Z)/20:4(5Z,8Z,11Z,14Z)) (PW299643)

Organism: Mus musculus
Category: Metabolic
Propagated by homology from PW218150

Description:
Cardiolipin (CL) is an important component of the inner mitochondrial membrane where it constitutes about 20% of the total lipid composition. It is essential for the optimal function of numerous enzymes that are involved in mitochondrial energy metabolism (Wikipedia). Cardiolipin biosynthesis occurs mainly in the mitochondria, but there also exists an alternative synthesis route for CDP-diacylglycerol that takes place in the endoplasmic reticulum. This second route may supplement this pathway. All membrane-localized enzymes are coloured dark green in the image. First, dihydroxyacetone phosphate (or glycerone phosphate) from glycolysis is used by the cytosolic enzyme glycerol-3-phosphate dehydrogenase [NAD(+)] to synthesize sn-glycerol 3-phosphate. Second, the mitochondrial outer membrane enzyme glycerol-3-phosphate acyltransferase esterifies an acyl-group to the sn-1 position of sn-glycerol 3-phosphate to form 1-acyl-sn-glycerol 3-phosphate (lysophosphatidic acid or LPA). Third, the enzyme 1-acyl-sn-glycerol-3-phosphate acyltransferase converts LPA into phosphatidic acid (PA or 1,2-diacyl-sn-glycerol 3-phosphate) by esterifying an acyl-group to the sn-2 position of the glycerol backbone. PA is then transferred to the inner mitochondrial membrane to continue cardiolipin synthesis. Fourth, magnesium-dependent phosphatidate cytidylyltransferase catalyzes the conversion of PA into CDP-diacylglycerol. Fifth, CDP-diacylglycerol--glycerol-3-phosphate 3-phosphatidyltransferase synthesizes phosphatidylglycerophosphate (PGP). Sixth, phosphatidylglycerophosphatase and protein-tyrosine phosphatase dephosphorylates PGP to form phosphatidylglycerol (PG). Last, cardiolipin synthase catalyzes the synthesis of cardiolipin by transferring a phosphatidyl group from a second CDP-diacylglycerol to PG. It requires a divalent metal cation cofactor.

Reactions among these elements:
1. Dihydroxyacetone phosphate + NADH => Glycerol 3-phosphate + NAD; enzyme: Glycerol-3-phosphate dehydrogenase [NAD(+)], cytoplasmic (Gpd1)

Proteins:
Glycerol-3-phosphate dehydrogenase [NAD(+)], cytoplasmic (Gpd1, P13707); Glycerol-3-phosphate dehydrogenase [NAD(+)], cytoplasmic (Gpd1, Q5DTS5); 1-Acyl-sn-glycerol-3-phosphate acyltransferase epsilon (Agpat5, Q9D1E8); 1-acyl-sn-glycerol-3-phosphate acyltransferase epsilon (Agpat5, Q8CGN6); Phosphatidate cytidylyltransferase 2 (Cds2, Q99L43); Phosphatidate cytidylyltransferase 2 (Cds2, Q6NSU1); CDP-diacylglycerol--glycerol-3-phosphate 3-phosphatidyltransferase, mitochondrial (Pgs1, Q8BHF7); CDP-diacylglycerol--glycerol-3-phosphate 3-phosphatidyltransferase, mitochondrial (Pgs1, Q8R4R7); Phosphatidylglycerophosphatase and protein-tyrosine phosphatase 1 (Ptpmt1, Q66GT5); Phosphatidylglycerophosphatase and protein-tyrosine phosphatase 1 (Ptpmt1, Q9D622); Glycerol-3-phosphate acyltransferase; Cardiolipin synthase

Genes in the diagram:
Gpam, Crls1

Metabolites:
(9Z,11Z)-Octadecadienoyl-CoA; CDP-DG(16:1(9Z)/20:4(5Z,8Z,11Z,14Z)); Coenzyme A; Cytidine monophosphate; Cytidine triphosphate; Dihydroxyacetone phosphate; Glycerol 3-phosphate; Hydrogen Ion; NAD; NADH; Palmitoleyl-CoA; PG(16:0/16:0); Phosphate; Pyrophosphate; Water